Reactions with no subsystem in Komagataella phaffii GS115 (part 116 of 117)
Subsystem of modelPP_COL (edkerk/pcSecYeastSpecies), a genome-scale metabolic model of Komagataella phaffii GS115. It holds 18080 reactions and 849 genes.

reaction | equation | compartment | EC | gene rule | PMID
r_PAS_chr4_0278_peptide_translation | 2090 H2O + 1045 ATP + 1045 GTP + 14 L-Tyrosyl-tRNA(Tyr) + 58 L-Alanyl-tRNA(Ala) + 21 L-Arginyl-tRNA(Arg) + 14 L-Asparaginyl-tRNA(Asn) + 14 L-Glutaminyl-tRNA(Gln) + 20 Glycyl-tRNA(Gly) + 7 L-Histidyl-tRNA(His) + 21 L-Isoleucyl-tRNA(Ile) + 56 L-Leucyl-tRNA(Leu) + 73 L-Lysine-tRNA (Lys) + 8 L-Methionyl-tRNA (Met) + 9 L-Phenylalanyl-tRNA(Phe) + 10 L-Prolyl-tRNA(Pro) + 41 L-Seryl-tRNA(Ser) + 27 L-Threonyl-tRNA(Thr) + 2 L-Tryptophanyl-tRNA(Trp) + 34 L-Valyl-tRNA(Val) + 40 L-Aspartyl-tRNA(Asp) + 53 L-Glutamyl-tRNA(Glu) -> 2090 H+ + 2090 Phosphate + 1045 ADP + 1045 GDP + 14 tRNA(Tyr) + 58 tRNA(Ala) + 21 tRNA(Arg) + 14 tRNA(Asn) + 14 tRNA(Gln) + 20 tRNA(Gly) + 7 tRNA(His) + 21 tRNA(Ile) + 56 tRNA(Leu) + 73 tRNA(Lys) + 8 tRNA(Met) + 9 tRNA(Phe) + 10 tRNA(Pro) + 41 tRNA(Ser) + 27 tRNA(Thr) + 2 tRNA(Trp) + 34 tRNA(Val) + 40 tRNA(Asp) + 53 tRNA (Glu) + PAS_chr4_0278_peptide | cytoplasm | - | - | -
r_PAS_chr4_0292_peptide_translation | 546 H2O + 273 ATP + 273 GTP + 4 L-Tyrosyl-tRNA(Tyr) + 13 L-Alanyl-tRNA(Ala) + 13 L-Arginyl-tRNA(Arg) + 3 L-Asparaginyl-tRNA(Asn) + 7 L-Glutaminyl-tRNA(Gln) + 9 Glycyl-tRNA(Gly) + 3 L-Histidyl-tRNA(His) + 7 L-Isoleucyl-tRNA(Ile) + 7 L-Leucyl-tRNA(Leu) + 19 L-Lysine-tRNA (Lys) + 2 L-Methionyl-tRNA (Met) + 8 L-Phenylalanyl-tRNA(Phe) + 4 L-Prolyl-tRNA(Pro) + 8 L-Seryl-tRNA(Ser) + 5 L-Threonyl-tRNA(Thr) + 10 L-Valyl-tRNA(Val) + 7 L-Aspartyl-tRNA(Asp) + 7 L-Glutamyl-tRNA(Glu) -> 546 H+ + 546 Phosphate + 273 ADP + 273 GDP + 4 tRNA(Tyr) + 13 tRNA(Ala) + 13 tRNA(Arg) + 3 tRNA(Asn) + 7 tRNA(Gln) + 9 tRNA(Gly) + 3 tRNA(His) + 7 tRNA(Ile) + 7 tRNA(Leu) + 19 tRNA(Lys) + 2 tRNA(Met) + 8 tRNA(Phe) + 4 tRNA(Pro) + 8 tRNA(Ser) + 5 tRNA(Thr) + 10 tRNA(Val) + 7 tRNA(Asp) + 7 tRNA (Glu) + PAS_chr4_0292_peptide | cytoplasm | - | - | -
r_PAS_chr4_0299_peptide_translation | 498 H2O + 249 ATP + 249 GTP + 2 L-Tyrosyl-tRNA(Tyr) + 7 L-Alanyl-tRNA(Ala) + 5 L-Arginyl-tRNA(Arg) + 8 L-Asparaginyl-tRNA(Asn) + 5 L-Glutaminyl-tRNA(Gln) + Glycyl-tRNA(Gly) + L-Histidyl-tRNA(His) + 4 L-Isoleucyl-tRNA(Ile) + 12 L-Leucyl-tRNA(Leu) + 14 L-Lysine-tRNA (Lys) + 3 L-Methionyl-tRNA (Met) + 5 L-Phenylalanyl-tRNA(Phe) + 3 L-Prolyl-tRNA(Pro) + 7 L-Seryl-tRNA(Ser) + 11 L-Threonyl-tRNA(Thr) + 3 L-Tryptophanyl-tRNA(Trp) + 4 L-Valyl-tRNA(Val) + 14 L-Aspartyl-tRNA(Asp) + 15 L-Glutamyl-tRNA(Glu) -> 498 H+ + 498 Phosphate + 249 ADP + 249 GDP + 2 tRNA(Tyr) + 7 tRNA(Ala) + 5 tRNA(Arg) + 8 tRNA(Asn) + 5 tRNA(Gln) + tRNA(Gly) + tRNA(His) + 4 tRNA(Ile) + 12 tRNA(Leu) + 14 tRNA(Lys) + 3 tRNA(Met) + 5 tRNA(Phe) + 3 tRNA(Pro) + 7 tRNA(Ser) + 11 tRNA(Thr) + 3 tRNA(Trp) + 4 tRNA(Val) + 14 tRNA(Asp) + 15 tRNA (Glu) + PAS_chr4_0299_peptide | cytoplasm | - | - | -
r_PAS_chr4_0348_peptide_translation | 586 H2O + 293 ATP + 293 GTP + L-Tyrosyl-tRNA(Tyr) + 10 L-Alanyl-tRNA(Ala) + 12 L-Arginyl-tRNA(Arg) + 8 L-Asparaginyl-tRNA(Asn) + 2 L-Cysteinyl-tRNA(Cys) + 3 L-Glutaminyl-tRNA(Gln) + 16 Glycyl-tRNA(Gly) + 2 L-Histidyl-tRNA(His) + 6 L-Isoleucyl-tRNA(Ile) + 13 L-Leucyl-tRNA(Leu) + 21 L-Lysine-tRNA (Lys) + 2 L-Methionyl-tRNA (Met) + 6 L-Phenylalanyl-tRNA(Phe) + 6 L-Prolyl-tRNA(Pro) + 11 L-Seryl-tRNA(Ser) + 2 L-Threonyl-tRNA(Thr) + 2 L-Tryptophanyl-tRNA(Trp) + 13 L-Valyl-tRNA(Val) + 5 L-Aspartyl-tRNA(Asp) + 5 L-Glutamyl-tRNA(Glu) -> 586 H+ + 586 Phosphate + 293 ADP + 293 GDP + tRNA(Tyr) + 10 tRNA(Ala) + 12 tRNA(Arg) + 8 tRNA(Asn) + 2 tRNA(Cys) + 3 tRNA(Gln) + 16 tRNA(Gly) + 2 tRNA(His) + 6 tRNA(Ile) + 13 tRNA(Leu) + 21 tRNA(Lys) + 2 tRNA(Met) + 6 tRNA(Phe) + 6 tRNA(Pro) + 11 tRNA(Ser) + 2 tRNA(Thr) + 2 tRNA(Trp) + 13 tRNA(Val) + 5 tRNA(Asp) + 5 tRNA (Glu) + PAS_chr4_0348_peptide | cytoplasm | - | - | -
r_PAS_chr4_0374_peptide_translation | 242 H2O + 121 ATP + 121 GTP + L-Tyrosyl-tRNA(Tyr) + 6 L-Alanyl-tRNA(Ala) + 6 L-Arginyl-tRNA(Arg) + 8 L-Asparaginyl-tRNA(Asn) + 2 L-Glutaminyl-tRNA(Gln) + 2 Glycyl-tRNA(Gly) + 3 L-Histidyl-tRNA(His) + 2 L-Isoleucyl-tRNA(Ile) + 3 L-Leucyl-tRNA(Leu) + 11 L-Lysine-tRNA (Lys) + 2 L-Methionyl-tRNA (Met) + 3 L-Phenylalanyl-tRNA(Phe) + L-Prolyl-tRNA(Pro) + 4 L-Seryl-tRNA(Ser) + 2 L-Threonyl-tRNA(Thr) + 2 L-Valyl-tRNA(Val) + 2 L-Aspartyl-tRNA(Asp) -> 242 H+ + 242 Phosphate + 121 ADP + 121 GDP + tRNA(Tyr) + 6 tRNA(Ala) + 6 tRNA(Arg) + 8 tRNA(Asn) + 2 tRNA(Gln) + 2 tRNA(Gly) + 3 tRNA(His) + 2 tRNA(Ile) + 3 tRNA(Leu) + 11 tRNA(Lys) + 2 tRNA(Met) + 3 tRNA(Phe) + tRNA(Pro) + 4 tRNA(Ser) + 2 tRNA(Thr) + 2 tRNA(Val) + 2 tRNA(Asp) + PAS_chr4_0374_peptide | cytoplasm | - | - | -
r_PAS_chr4_0394_peptide_translation | 2398 H2O + 1199 ATP + 1199 GTP + 13 L-Tyrosyl-tRNA(Tyr) + 37 L-Alanyl-tRNA(Ala) + 34 L-Arginyl-tRNA(Arg) + 50 L-Asparaginyl-tRNA(Asn) + 3 L-Cysteinyl-tRNA(Cys) + 39 L-Glutaminyl-tRNA(Gln) + 29 Glycyl-tRNA(Gly) + 15 L-Histidyl-tRNA(His) + 30 L-Isoleucyl-tRNA(Ile) + 53 L-Leucyl-tRNA(Leu) + 23 L-Lysine-tRNA (Lys) + 15 L-Methionyl-tRNA (Met) + 31 L-Phenylalanyl-tRNA(Phe) + 32 L-Prolyl-tRNA(Pro) + 59 L-Seryl-tRNA(Ser) + 49 L-Threonyl-tRNA(Thr) + 7 L-Tryptophanyl-tRNA(Trp) + 33 L-Valyl-tRNA(Val) + 21 L-Aspartyl-tRNA(Asp) + 26 L-Glutamyl-tRNA(Glu) -> 2398 H+ + 2398 Phosphate + 1199 ADP + 1199 GDP + 13 tRNA(Tyr) + 37 tRNA(Ala) + 34 tRNA(Arg) + 50 tRNA(Asn) + 3 tRNA(Cys) + 39 tRNA(Gln) + 29 tRNA(Gly) + 15 tRNA(His) + 30 tRNA(Ile) + 53 tRNA(Leu) + 23 tRNA(Lys) + 15 tRNA(Met) + 31 tRNA(Phe) + 32 tRNA(Pro) + 59 tRNA(Ser) + 49 tRNA(Thr) + 7 tRNA(Trp) + 33 tRNA(Val) + 21 tRNA(Asp) + 26 tRNA (Glu) + PAS_chr4_0394_peptide | cytoplasm | - | - | -
r_PAS_chr4_0402_peptide_translation | 1034 H2O + 517 ATP + 517 GTP + 14 L-Tyrosyl-tRNA(Tyr) + 10 L-Alanyl-tRNA(Ala) + 11 L-Arginyl-tRNA(Arg) + 9 L-Asparaginyl-tRNA(Asn) + 6 L-Cysteinyl-tRNA(Cys) + 12 L-Glutaminyl-tRNA(Gln) + 15 Glycyl-tRNA(Gly) + 6 L-Histidyl-tRNA(His) + 21 L-Isoleucyl-tRNA(Ile) + 23 L-Leucyl-tRNA(Leu) + 12 L-Lysine-tRNA (Lys) + 11 L-Methionyl-tRNA (Met) + 15 L-Phenylalanyl-tRNA(Phe) + 13 L-Prolyl-tRNA(Pro) + 19 L-Seryl-tRNA(Ser) + 11 L-Threonyl-tRNA(Thr) + 2 L-Tryptophanyl-tRNA(Trp) + 11 L-Valyl-tRNA(Val) + 13 L-Aspartyl-tRNA(Asp) + 24 L-Glutamyl-tRNA(Glu) -> 1034 H+ + 1034 Phosphate + 517 ADP + 517 GDP + 14 tRNA(Tyr) + 10 tRNA(Ala) + 11 tRNA(Arg) + 9 tRNA(Asn) + 6 tRNA(Cys) + 12 tRNA(Gln) + 15 tRNA(Gly) + 6 tRNA(His) + 21 tRNA(Ile) + 23 tRNA(Leu) + 12 tRNA(Lys) + 11 tRNA(Met) + 15 tRNA(Phe) + 13 tRNA(Pro) + 19 tRNA(Ser) + 11 tRNA(Thr) + 2 tRNA(Trp) + 11 tRNA(Val) + 13 tRNA(Asp) + 24 tRNA (Glu) + PAS_chr4_0402_peptide | cytoplasm | - | - | -
r_PAS_chr4_0412_peptide_translation | 430 H2O + 215 ATP + 215 GTP + 2 L-Tyrosyl-tRNA(Tyr) + 22 L-Alanyl-tRNA(Ala) + 3 L-Asparaginyl-tRNA(Asn) + 6 Glycyl-tRNA(Gly) + 5 L-Isoleucyl-tRNA(Ile) + 11 L-Leucyl-tRNA(Leu) + 8 L-Lysine-tRNA (Lys) + 3 L-Methionyl-tRNA (Met) + 5 L-Phenylalanyl-tRNA(Phe) + L-Prolyl-tRNA(Pro) + 11 L-Seryl-tRNA(Ser) + 4 L-Threonyl-tRNA(Thr) + 2 L-Valyl-tRNA(Val) + 12 L-Aspartyl-tRNA(Asp) + 12 L-Glutamyl-tRNA(Glu) -> 430 H+ + 430 Phosphate + 215 ADP + 215 GDP + 2 tRNA(Tyr) + 22 tRNA(Ala) + 3 tRNA(Asn) + 6 tRNA(Gly) + 5 tRNA(Ile) + 11 tRNA(Leu) + 8 tRNA(Lys) + 3 tRNA(Met) + 5 tRNA(Phe) + tRNA(Pro) + 11 tRNA(Ser) + 4 tRNA(Thr) + 2 tRNA(Val) + 12 tRNA(Asp) + 12 tRNA (Glu) + PAS_chr4_0412_peptide | cytoplasm | - | - | -
r_PAS_chr4_0413_peptide_translation | 794 H2O + 397 ATP + 397 GTP + 3 L-Tyrosyl-tRNA(Tyr) + 27 L-Alanyl-tRNA(Ala) + 22 L-Arginyl-tRNA(Arg) + 10 L-Asparaginyl-tRNA(Asn) + L-Cysteinyl-tRNA(Cys) + 9 L-Glutaminyl-tRNA(Gln) + 9 Glycyl-tRNA(Gly) + 4 L-Histidyl-tRNA(His) + 6 L-Isoleucyl-tRNA(Ile) + 15 L-Leucyl-tRNA(Leu) + 21 L-Lysine-tRNA (Lys) + 2 L-Methionyl-tRNA (Met) + 6 L-Phenylalanyl-tRNA(Phe) + 9 L-Prolyl-tRNA(Pro) + 8 L-Seryl-tRNA(Ser) + 7 L-Threonyl-tRNA(Thr) + L-Tryptophanyl-tRNA(Trp) + 18 L-Valyl-tRNA(Val) + 5 L-Aspartyl-tRNA(Asp) + 15 L-Glutamyl-tRNA(Glu) -> 794 H+ + 794 Phosphate + 397 ADP + 397 GDP + 3 tRNA(Tyr) + 27 tRNA(Ala) + 22 tRNA(Arg) + 10 tRNA(Asn) + tRNA(Cys) + 9 tRNA(Gln) + 9 tRNA(Gly) + 4 tRNA(His) + 6 tRNA(Ile) + 15 tRNA(Leu) + 21 tRNA(Lys) + 2 tRNA(Met) + 6 tRNA(Phe) + 9 tRNA(Pro) + 8 tRNA(Ser) + 7 tRNA(Thr) + tRNA(Trp) + 18 tRNA(Val) + 5 tRNA(Asp) + 15 tRNA (Glu) + PAS_chr4_0413_peptide | cytoplasm | - | - | -
r_PAS_chr4_0414_peptide_translation | 594 H2O + 297 ATP + 297 GTP + 5 L-Tyrosyl-tRNA(Tyr) + 12 L-Alanyl-tRNA(Ala) + 10 L-Arginyl-tRNA(Arg) + 3 L-Asparaginyl-tRNA(Asn) + 10 L-Glutaminyl-tRNA(Gln) + 12 Glycyl-tRNA(Gly) + 3 L-Histidyl-tRNA(His) + 10 L-Isoleucyl-tRNA(Ile) + 12 L-Leucyl-tRNA(Leu) + 18 L-Lysine-tRNA (Lys) + 2 L-Methionyl-tRNA (Met) + 6 L-Phenylalanyl-tRNA(Phe) + 4 L-Prolyl-tRNA(Pro) + 11 L-Seryl-tRNA(Ser) + 7 L-Threonyl-tRNA(Thr) + 12 L-Valyl-tRNA(Val) + 5 L-Aspartyl-tRNA(Asp) + 6 L-Glutamyl-tRNA(Glu) -> 594 H+ + 594 Phosphate + 297 ADP + 297 GDP + 5 tRNA(Tyr) + 12 tRNA(Ala) + 10 tRNA(Arg) + 3 tRNA(Asn) + 10 tRNA(Gln) + 12 tRNA(Gly) + 3 tRNA(His) + 10 tRNA(Ile) + 12 tRNA(Leu) + 18 tRNA(Lys) + 2 tRNA(Met) + 6 tRNA(Phe) + 4 tRNA(Pro) + 11 tRNA(Ser) + 7 tRNA(Thr) + 12 tRNA(Val) + 5 tRNA(Asp) + 6 tRNA (Glu) + PAS_chr4_0414_peptide | cytoplasm | - | - | -
r_PAS_chr4_0423_peptide_translation | 2082 H2O + 1041 ATP + 1041 GTP + 12 L-Tyrosyl-tRNA(Tyr) + 34 L-Alanyl-tRNA(Ala) + 37 L-Arginyl-tRNA(Arg) + 22 L-Asparaginyl-tRNA(Asn) + 6 L-Cysteinyl-tRNA(Cys) + 21 L-Glutaminyl-tRNA(Gln) + 28 Glycyl-tRNA(Gly) + 13 L-Histidyl-tRNA(His) + 30 L-Isoleucyl-tRNA(Ile) + 45 L-Leucyl-tRNA(Leu) + 53 L-Lysine-tRNA (Lys) + 6 L-Methionyl-tRNA (Met) + 16 L-Phenylalanyl-tRNA(Phe) + 21 L-Prolyl-tRNA(Pro) + 25 L-Seryl-tRNA(Ser) + 31 L-Threonyl-tRNA(Thr) + 7 L-Tryptophanyl-tRNA(Trp) + 34 L-Valyl-tRNA(Val) + 34 L-Aspartyl-tRNA(Asp) + 45 L-Glutamyl-tRNA(Glu) -> 2082 H+ + 2082 Phosphate + 1041 ADP + 1041 GDP + 12 tRNA(Tyr) + 34 tRNA(Ala) + 37 tRNA(Arg) + 22 tRNA(Asn) + 6 tRNA(Cys) + 21 tRNA(Gln) + 28 tRNA(Gly) + 13 tRNA(His) + 30 tRNA(Ile) + 45 tRNA(Leu) + 53 tRNA(Lys) + 6 tRNA(Met) + 16 tRNA(Phe) + 21 tRNA(Pro) + 25 tRNA(Ser) + 31 tRNA(Thr) + 7 tRNA(Trp) + 34 tRNA(Val) + 34 tRNA(Asp) + 45 tRNA (Glu) + PAS_chr4_0423_peptide | cytoplasm | - | - | -
r_PAS_chr4_0456_peptide_translation | 610 H2O + 305 ATP + 305 GTP + 7 L-Tyrosyl-tRNA(Tyr) + 11 L-Alanyl-tRNA(Ala) + 14 L-Arginyl-tRNA(Arg) + 6 L-Asparaginyl-tRNA(Asn) + 4 L-Glutaminyl-tRNA(Gln) + 8 Glycyl-tRNA(Gly) + 4 L-Histidyl-tRNA(His) + 11 L-Isoleucyl-tRNA(Ile) + 16 L-Leucyl-tRNA(Leu) + 13 L-Lysine-tRNA (Lys) + 3 L-Methionyl-tRNA (Met) + 3 L-Phenylalanyl-tRNA(Phe) + 9 L-Prolyl-tRNA(Pro) + 14 L-Seryl-tRNA(Ser) + 7 L-Threonyl-tRNA(Thr) + 2 L-Tryptophanyl-tRNA(Trp) + 10 L-Valyl-tRNA(Val) + 6 L-Aspartyl-tRNA(Asp) + 4 L-Glutamyl-tRNA(Glu) -> 610 H+ + 610 Phosphate + 305 ADP + 305 GDP + 7 tRNA(Tyr) + 11 tRNA(Ala) + 14 tRNA(Arg) + 6 tRNA(Asn) + 4 tRNA(Gln) + 8 tRNA(Gly) + 4 tRNA(His) + 11 tRNA(Ile) + 16 tRNA(Leu) + 13 tRNA(Lys) + 3 tRNA(Met) + 3 tRNA(Phe) + 9 tRNA(Pro) + 14 tRNA(Ser) + 7 tRNA(Thr) + 2 tRNA(Trp) + 10 tRNA(Val) + 6 tRNA(Asp) + 4 tRNA (Glu) + PAS_chr4_0456_peptide | cytoplasm | - | - | -
r_PAS_chr4_0464_peptide_translation | 3318 H2O + 1659 ATP + 1659 GTP + 12 L-Tyrosyl-tRNA(Tyr) + 52 L-Alanyl-tRNA(Ala) + 44 L-Arginyl-tRNA(Arg) + 39 L-Asparaginyl-tRNA(Asn) + 8 L-Cysteinyl-tRNA(Cys) + 41 L-Glutaminyl-tRNA(Gln) + 36 Glycyl-tRNA(Gly) + 12 L-Histidyl-tRNA(His) + 37 L-Isoleucyl-tRNA(Ile) + 71 L-Leucyl-tRNA(Leu) + 106 L-Lysine-tRNA (Lys) + 22 L-Methionyl-tRNA (Met) + 26 L-Phenylalanyl-tRNA(Phe) + 24 L-Prolyl-tRNA(Pro) + 47 L-Seryl-tRNA(Ser) + 37 L-Threonyl-tRNA(Thr) + 10 L-Tryptophanyl-tRNA(Trp) + 52 L-Valyl-tRNA(Val) + 67 L-Aspartyl-tRNA(Asp) + 86 L-Glutamyl-tRNA(Glu) -> 3318 H+ + 3318 Phosphate + 1659 ADP + 1659 GDP + 12 tRNA(Tyr) + 52 tRNA(Ala) + 44 tRNA(Arg) + 39 tRNA(Asn) + 8 tRNA(Cys) + 41 tRNA(Gln) + 36 tRNA(Gly) + 12 tRNA(His) + 37 tRNA(Ile) + 71 tRNA(Leu) + 106 tRNA(Lys) + 22 tRNA(Met) + 26 tRNA(Phe) + 24 tRNA(Pro) + 47 tRNA(Ser) + 37 tRNA(Thr) + 10 tRNA(Trp) + 52 tRNA(Val) + 67 tRNA(Asp) + 86 tRNA (Glu) + PAS_chr4_0464_peptide | cytoplasm | - | - | -
r_PAS_chr4_0506_peptide_translation | 1014 H2O + 507 ATP + 507 GTP + 13 L-Tyrosyl-tRNA(Tyr) + 20 L-Alanyl-tRNA(Ala) + 9 L-Arginyl-tRNA(Arg) + 18 L-Asparaginyl-tRNA(Asn) + 3 L-Cysteinyl-tRNA(Cys) + 10 L-Glutaminyl-tRNA(Gln) + 18 Glycyl-tRNA(Gly) + 5 L-Histidyl-tRNA(His) + 17 L-Isoleucyl-tRNA(Ile) + 23 L-Leucyl-tRNA(Leu) + 16 L-Lysine-tRNA (Lys) + 7 L-Methionyl-tRNA (Met) + 5 L-Phenylalanyl-tRNA(Phe) + 5 L-Prolyl-tRNA(Pro) + 21 L-Seryl-tRNA(Ser) + 15 L-Threonyl-tRNA(Thr) + 2 L-Tryptophanyl-tRNA(Trp) + 13 L-Valyl-tRNA(Val) + 15 L-Aspartyl-tRNA(Asp) + 18 L-Glutamyl-tRNA(Glu) -> 1014 H+ + 1014 Phosphate + 507 ADP + 507 GDP + 13 tRNA(Tyr) + 20 tRNA(Ala) + 9 tRNA(Arg) + 18 tRNA(Asn) + 3 tRNA(Cys) + 10 tRNA(Gln) + 18 tRNA(Gly) + 5 tRNA(His) + 17 tRNA(Ile) + 23 tRNA(Leu) + 16 tRNA(Lys) + 7 tRNA(Met) + 5 tRNA(Phe) + 5 tRNA(Pro) + 21 tRNA(Ser) + 15 tRNA(Thr) + 2 tRNA(Trp) + 13 tRNA(Val) + 15 tRNA(Asp) + 18 tRNA (Glu) + PAS_chr4_0506_peptide | cytoplasm | - | - | -
r_PAS_chr4_0512_peptide_translation | 3286 H2O + 1643 ATP + 1643 GTP + 25 L-Tyrosyl-tRNA(Tyr) + 31 L-Alanyl-tRNA(Ala) + 49 L-Arginyl-tRNA(Arg) + 37 L-Asparaginyl-tRNA(Asn) + 2 L-Cysteinyl-tRNA(Cys) + 43 L-Glutaminyl-tRNA(Gln) + 38 Glycyl-tRNA(Gly) + 17 L-Histidyl-tRNA(His) + 40 L-Isoleucyl-tRNA(Ile) + 79 L-Leucyl-tRNA(Leu) + 84 L-Lysine-tRNA (Lys) + 16 L-Methionyl-tRNA (Met) + 28 L-Phenylalanyl-tRNA(Phe) + 27 L-Prolyl-tRNA(Pro) + 60 L-Seryl-tRNA(Ser) + 52 L-Threonyl-tRNA(Thr) + 2 L-Tryptophanyl-tRNA(Trp) + 49 L-Valyl-tRNA(Val) + 56 L-Aspartyl-tRNA(Asp) + 86 L-Glutamyl-tRNA(Glu) -> 3286 H+ + 3286 Phosphate + 1643 ADP + 1643 GDP + 25 tRNA(Tyr) + 31 tRNA(Ala) + 49 tRNA(Arg) + 37 tRNA(Asn) + 2 tRNA(Cys) + 43 tRNA(Gln) + 38 tRNA(Gly) + 17 tRNA(His) + 40 tRNA(Ile) + 79 tRNA(Leu) + 84 tRNA(Lys) + 16 tRNA(Met) + 28 tRNA(Phe) + 27 tRNA(Pro) + 60 tRNA(Ser) + 52 tRNA(Thr) + 2 tRNA(Trp) + 49 tRNA(Val) + 56 tRNA(Asp) + 86 tRNA (Glu) + PAS_chr4_0512_peptide | cytoplasm | - | - | -
r_PAS_chr4_0524_peptide_translation | 1030 H2O + 515 ATP + 515 GTP + 4 L-Tyrosyl-tRNA(Tyr) + 15 L-Alanyl-tRNA(Ala) + 14 L-Arginyl-tRNA(Arg) + 12 L-Asparaginyl-tRNA(Asn) + L-Cysteinyl-tRNA(Cys) + 13 L-Glutaminyl-tRNA(Gln) + 16 Glycyl-tRNA(Gly) + 5 L-Histidyl-tRNA(His) + 13 L-Isoleucyl-tRNA(Ile) + 24 L-Leucyl-tRNA(Leu) + 33 L-Lysine-tRNA (Lys) + 4 L-Methionyl-tRNA (Met) + 10 L-Phenylalanyl-tRNA(Phe) + 4 L-Prolyl-tRNA(Pro) + 15 L-Seryl-tRNA(Ser) + 15 L-Threonyl-tRNA(Thr) + 2 L-Tryptophanyl-tRNA(Trp) + 28 L-Valyl-tRNA(Val) + 12 L-Aspartyl-tRNA(Asp) + 17 L-Glutamyl-tRNA(Glu) -> 1030 H+ + 1030 Phosphate + 515 ADP + 515 GDP + 4 tRNA(Tyr) + 15 tRNA(Ala) + 14 tRNA(Arg) + 12 tRNA(Asn) + tRNA(Cys) + 13 tRNA(Gln) + 16 tRNA(Gly) + 5 tRNA(His) + 13 tRNA(Ile) + 24 tRNA(Leu) + 33 tRNA(Lys) + 4 tRNA(Met) + 10 tRNA(Phe) + 4 tRNA(Pro) + 15 tRNA(Ser) + 15 tRNA(Thr) + 2 tRNA(Trp) + 28 tRNA(Val) + 12 tRNA(Asp) + 17 tRNA (Glu) + PAS_chr4_0524_peptide | cytoplasm | - | - | -
r_PAS_chr4_0528_peptide_translation | 718 H2O + 359 ATP + 359 GTP + 5 L-Tyrosyl-tRNA(Tyr) + 8 L-Alanyl-tRNA(Ala) + 6 L-Arginyl-tRNA(Arg) + 8 L-Asparaginyl-tRNA(Asn) + 2 L-Cysteinyl-tRNA(Cys) + 9 L-Glutaminyl-tRNA(Gln) + 7 Glycyl-tRNA(Gly) + 3 L-Histidyl-tRNA(His) + 15 L-Isoleucyl-tRNA(Ile) + 17 L-Leucyl-tRNA(Leu) + 7 L-Lysine-tRNA (Lys) + 3 L-Methionyl-tRNA (Met) + 11 L-Phenylalanyl-tRNA(Phe) + 12 L-Prolyl-tRNA(Pro) + 24 L-Seryl-tRNA(Ser) + 13 L-Threonyl-tRNA(Thr) + 4 L-Tryptophanyl-tRNA(Trp) + 9 L-Valyl-tRNA(Val) + 10 L-Aspartyl-tRNA(Asp) + 6 L-Glutamyl-tRNA(Glu) -> 718 H+ + 718 Phosphate + 359 ADP + 359 GDP + 5 tRNA(Tyr) + 8 tRNA(Ala) + 6 tRNA(Arg) + 8 tRNA(Asn) + 2 tRNA(Cys) + 9 tRNA(Gln) + 7 tRNA(Gly) + 3 tRNA(His) + 15 tRNA(Ile) + 17 tRNA(Leu) + 7 tRNA(Lys) + 3 tRNA(Met) + 11 tRNA(Phe) + 12 tRNA(Pro) + 24 tRNA(Ser) + 13 tRNA(Thr) + 4 tRNA(Trp) + 9 tRNA(Val) + 10 tRNA(Asp) + 6 tRNA (Glu) + PAS_chr4_0528_peptide | cytoplasm | - | - | -
r_PAS_chr4_0547_peptide_translation | 722 H2O + 361 ATP + 361 GTP + 4 L-Tyrosyl-tRNA(Tyr) + 7 L-Alanyl-tRNA(Ala) + 9 L-Arginyl-tRNA(Arg) + 13 L-Asparaginyl-tRNA(Asn) + 8 L-Glutaminyl-tRNA(Gln) + 8 Glycyl-tRNA(Gly) + 2 L-Histidyl-tRNA(His) + 5 L-Isoleucyl-tRNA(Ile) + 21 L-Leucyl-tRNA(Leu) + 18 L-Lysine-tRNA (Lys) + 3 L-Methionyl-tRNA (Met) + 4 L-Phenylalanyl-tRNA(Phe) + 2 L-Prolyl-tRNA(Pro) + 25 L-Seryl-tRNA(Ser) + 7 L-Threonyl-tRNA(Thr) + 6 L-Valyl-tRNA(Val) + 15 L-Aspartyl-tRNA(Asp) + 23 L-Glutamyl-tRNA(Glu) -> 722 H+ + 722 Phosphate + 361 ADP + 361 GDP + 4 tRNA(Tyr) + 7 tRNA(Ala) + 9 tRNA(Arg) + 13 tRNA(Asn) + 8 tRNA(Gln) + 8 tRNA(Gly) + 2 tRNA(His) + 5 tRNA(Ile) + 21 tRNA(Leu) + 18 tRNA(Lys) + 3 tRNA(Met) + 4 tRNA(Phe) + 2 tRNA(Pro) + 25 tRNA(Ser) + 7 tRNA(Thr) + 6 tRNA(Val) + 15 tRNA(Asp) + 23 tRNA (Glu) + PAS_chr4_0547_peptide | cytoplasm | - | - | -
r_PAS_chr4_0661_peptide_translation | 1202 H2O + 601 ATP + 601 GTP + 10 L-Tyrosyl-tRNA(Tyr) + 17 L-Alanyl-tRNA(Ala) + 22 L-Arginyl-tRNA(Arg) + 14 L-Asparaginyl-tRNA(Asn) + 5 L-Cysteinyl-tRNA(Cys) + 13 L-Glutaminyl-tRNA(Gln) + 13 Glycyl-tRNA(Gly) + 4 L-Histidyl-tRNA(His) + 15 L-Isoleucyl-tRNA(Ile) + 23 L-Leucyl-tRNA(Leu) + 30 L-Lysine-tRNA (Lys) + 6 L-Methionyl-tRNA (Met) + 3 L-Phenylalanyl-tRNA(Phe) + 4 L-Prolyl-tRNA(Pro) + 16 L-Seryl-tRNA(Ser) + 10 L-Threonyl-tRNA(Thr) + 5 L-Tryptophanyl-tRNA(Trp) + 24 L-Valyl-tRNA(Val) + 32 L-Aspartyl-tRNA(Asp) + 34 L-Glutamyl-tRNA(Glu) -> 1202 H+ + 1202 Phosphate + 601 ADP + 601 GDP + 10 tRNA(Tyr) + 17 tRNA(Ala) + 22 tRNA(Arg) + 14 tRNA(Asn) + 5 tRNA(Cys) + 13 tRNA(Gln) + 13 tRNA(Gly) + 4 tRNA(His) + 15 tRNA(Ile) + 23 tRNA(Leu) + 30 tRNA(Lys) + 6 tRNA(Met) + 3 tRNA(Phe) + 4 tRNA(Pro) + 16 tRNA(Ser) + 10 tRNA(Thr) + 5 tRNA(Trp) + 24 tRNA(Val) + 32 tRNA(Asp) + 34 tRNA (Glu) + PAS_chr4_0661_peptide | cytoplasm | - | - | -
r_PAS_chr4_0667_peptide_translation | 3462 H2O + 1731 ATP + 1731 GTP + 14 L-Tyrosyl-tRNA(Tyr) + 56 L-Alanyl-tRNA(Ala) + 56 L-Arginyl-tRNA(Arg) + 38 L-Asparaginyl-tRNA(Asn) + 33 L-Glutaminyl-tRNA(Gln) + 36 Glycyl-tRNA(Gly) + 13 L-Histidyl-tRNA(His) + 32 L-Isoleucyl-tRNA(Ile) + 61 L-Leucyl-tRNA(Leu) + 98 L-Lysine-tRNA (Lys) + 20 L-Methionyl-tRNA (Met) + 18 L-Phenylalanyl-tRNA(Phe) + 25 L-Prolyl-tRNA(Pro) + 69 L-Seryl-tRNA(Ser) + 44 L-Threonyl-tRNA(Thr) + 7 L-Tryptophanyl-tRNA(Trp) + 44 L-Valyl-tRNA(Val) + 84 L-Aspartyl-tRNA(Asp) + 117 L-Glutamyl-tRNA(Glu) -> 3462 H+ + 3462 Phosphate + 1731 ADP + 1731 GDP + 14 tRNA(Tyr) + 56 tRNA(Ala) + 56 tRNA(Arg) + 38 tRNA(Asn) + 33 tRNA(Gln) + 36 tRNA(Gly) + 13 tRNA(His) + 32 tRNA(Ile) + 61 tRNA(Leu) + 98 tRNA(Lys) + 20 tRNA(Met) + 18 tRNA(Phe) + 25 tRNA(Pro) + 69 tRNA(Ser) + 44 tRNA(Thr) + 7 tRNA(Trp) + 44 tRNA(Val) + 84 tRNA(Asp) + 117 tRNA (Glu) + PAS_chr4_0667_peptide | cytoplasm | - | - | -
r_PAS_chr4_0668_peptide_translation | 1130 H2O + 565 ATP + 565 GTP + 11 L-Tyrosyl-tRNA(Tyr) + 25 L-Alanyl-tRNA(Ala) + 11 L-Arginyl-tRNA(Arg) + 13 L-Asparaginyl-tRNA(Asn) + 5 L-Cysteinyl-tRNA(Cys) + 10 L-Glutaminyl-tRNA(Gln) + 25 Glycyl-tRNA(Gly) + 8 L-Histidyl-tRNA(His) + 15 L-Isoleucyl-tRNA(Ile) + 18 L-Leucyl-tRNA(Leu) + 15 L-Lysine-tRNA (Lys) + 8 L-Methionyl-tRNA (Met) + 15 L-Phenylalanyl-tRNA(Phe) + 8 L-Prolyl-tRNA(Pro) + 21 L-Seryl-tRNA(Ser) + 18 L-Threonyl-tRNA(Thr) + 6 L-Tryptophanyl-tRNA(Trp) + 17 L-Valyl-tRNA(Val) + 20 L-Aspartyl-tRNA(Asp) + 13 L-Glutamyl-tRNA(Glu) -> 1130 H+ + 1130 Phosphate + 565 ADP + 565 GDP + 11 tRNA(Tyr) + 25 tRNA(Ala) + 11 tRNA(Arg) + 13 tRNA(Asn) + 5 tRNA(Cys) + 10 tRNA(Gln) + 25 tRNA(Gly) + 8 tRNA(His) + 15 tRNA(Ile) + 18 tRNA(Leu) + 15 tRNA(Lys) + 8 tRNA(Met) + 15 tRNA(Phe) + 8 tRNA(Pro) + 21 tRNA(Ser) + 18 tRNA(Thr) + 6 tRNA(Trp) + 17 tRNA(Val) + 20 tRNA(Asp) + 13 tRNA (Glu) + PAS_chr4_0668_peptide | cytoplasm | - | - | -
r_PAS_chr4_0669_peptide_translation | 702 H2O + 351 ATP + 351 GTP + 5 L-Tyrosyl-tRNA(Tyr) + 10 L-Alanyl-tRNA(Ala) + 17 L-Arginyl-tRNA(Arg) + 8 L-Asparaginyl-tRNA(Asn) + L-Cysteinyl-tRNA(Cys) + 6 L-Glutaminyl-tRNA(Gln) + 15 Glycyl-tRNA(Gly) + 4 L-Histidyl-tRNA(His) + 12 L-Isoleucyl-tRNA(Ile) + 11 L-Leucyl-tRNA(Leu) + 17 L-Lysine-tRNA (Lys) + 5 L-Methionyl-tRNA (Met) + 7 L-Phenylalanyl-tRNA(Phe) + 4 L-Prolyl-tRNA(Pro) + 9 L-Seryl-tRNA(Ser) + 9 L-Threonyl-tRNA(Thr) + L-Tryptophanyl-tRNA(Trp) + 13 L-Valyl-tRNA(Val) + 8 L-Aspartyl-tRNA(Asp) + 13 L-Glutamyl-tRNA(Glu) -> 702 H+ + 702 Phosphate + 351 ADP + 351 GDP + 5 tRNA(Tyr) + 10 tRNA(Ala) + 17 tRNA(Arg) + 8 tRNA(Asn) + tRNA(Cys) + 6 tRNA(Gln) + 15 tRNA(Gly) + 4 tRNA(His) + 12 tRNA(Ile) + 11 tRNA(Leu) + 17 tRNA(Lys) + 5 tRNA(Met) + 7 tRNA(Phe) + 4 tRNA(Pro) + 9 tRNA(Ser) + 9 tRNA(Thr) + tRNA(Trp) + 13 tRNA(Val) + 8 tRNA(Asp) + 13 tRNA (Glu) + PAS_chr4_0669_peptide | cytoplasm | - | - | -
r_PAS_chr4_0701_peptide_translation | 1874 H2O + 937 ATP + 937 GTP + 16 L-Tyrosyl-tRNA(Tyr) + 33 L-Alanyl-tRNA(Ala) + 25 L-Arginyl-tRNA(Arg) + 15 L-Asparaginyl-tRNA(Asn) + 2 L-Cysteinyl-tRNA(Cys) + 22 L-Glutaminyl-tRNA(Gln) + 20 Glycyl-tRNA(Gly) + 11 L-Histidyl-tRNA(His) + 22 L-Isoleucyl-tRNA(Ile) + 39 L-Leucyl-tRNA(Leu) + 38 L-Lysine-tRNA (Lys) + 8 L-Methionyl-tRNA (Met) + 29 L-Phenylalanyl-tRNA(Phe) + 22 L-Prolyl-tRNA(Pro) + 25 L-Seryl-tRNA(Ser) + 27 L-Threonyl-tRNA(Thr) + 5 L-Tryptophanyl-tRNA(Trp) + 28 L-Valyl-tRNA(Val) + 35 L-Aspartyl-tRNA(Asp) + 46 L-Glutamyl-tRNA(Glu) -> 1874 H+ + 1874 Phosphate + 937 ADP + 937 GDP + 16 tRNA(Tyr) + 33 tRNA(Ala) + 25 tRNA(Arg) + 15 tRNA(Asn) + 2 tRNA(Cys) + 22 tRNA(Gln) + 20 tRNA(Gly) + 11 tRNA(His) + 22 tRNA(Ile) + 39 tRNA(Leu) + 38 tRNA(Lys) + 8 tRNA(Met) + 29 tRNA(Phe) + 22 tRNA(Pro) + 25 tRNA(Ser) + 27 tRNA(Thr) + 5 tRNA(Trp) + 28 tRNA(Val) + 35 tRNA(Asp) + 46 tRNA (Glu) + PAS_chr4_0701_peptide | cytoplasm | - | - | -
r_PAS_chr4_0716_peptide_translation | 2338 H2O + 1169 ATP + 1169 GTP + 21 L-Tyrosyl-tRNA(Tyr) + 35 L-Alanyl-tRNA(Ala) + 27 L-Arginyl-tRNA(Arg) + 26 L-Asparaginyl-tRNA(Asn) + 3 L-Cysteinyl-tRNA(Cys) + 26 L-Glutaminyl-tRNA(Gln) + 28 Glycyl-tRNA(Gly) + 4 L-Histidyl-tRNA(His) + 27 L-Isoleucyl-tRNA(Ile) + 56 L-Leucyl-tRNA(Leu) + 67 L-Lysine-tRNA (Lys) + 8 L-Methionyl-tRNA (Met) + 24 L-Phenylalanyl-tRNA(Phe) + 24 L-Prolyl-tRNA(Pro) + 38 L-Seryl-tRNA(Ser) + 28 L-Threonyl-tRNA(Thr) + 4 L-Tryptophanyl-tRNA(Trp) + 35 L-Valyl-tRNA(Val) + 41 L-Aspartyl-tRNA(Asp) + 62 L-Glutamyl-tRNA(Glu) -> 2338 H+ + 2338 Phosphate + 1169 ADP + 1169 GDP + 21 tRNA(Tyr) + 35 tRNA(Ala) + 27 tRNA(Arg) + 26 tRNA(Asn) + 3 tRNA(Cys) + 26 tRNA(Gln) + 28 tRNA(Gly) + 4 tRNA(His) + 27 tRNA(Ile) + 56 tRNA(Leu) + 67 tRNA(Lys) + 8 tRNA(Met) + 24 tRNA(Phe) + 24 tRNA(Pro) + 38 tRNA(Ser) + 28 tRNA(Thr) + 4 tRNA(Trp) + 35 tRNA(Val) + 41 tRNA(Asp) + 62 tRNA (Glu) + PAS_chr4_0716_peptide | cytoplasm | - | - | -
r_PAS_chr4_0717_peptide_translation | 3246 H2O + 1623 ATP + 1623 GTP + 18 L-Tyrosyl-tRNA(Tyr) + 62 L-Alanyl-tRNA(Ala) + 42 L-Arginyl-tRNA(Arg) + 29 L-Asparaginyl-tRNA(Asn) + 38 L-Glutaminyl-tRNA(Gln) + 43 Glycyl-tRNA(Gly) + 14 L-Histidyl-tRNA(His) + 32 L-Isoleucyl-tRNA(Ile) + 65 L-Leucyl-tRNA(Leu) + 78 L-Lysine-tRNA (Lys) + 14 L-Methionyl-tRNA (Met) + 40 L-Phenylalanyl-tRNA(Phe) + 31 L-Prolyl-tRNA(Pro) + 66 L-Seryl-tRNA(Ser) + 53 L-Threonyl-tRNA(Thr) + 3 L-Tryptophanyl-tRNA(Trp) + 44 L-Valyl-tRNA(Val) + 65 L-Aspartyl-tRNA(Asp) + 74 L-Glutamyl-tRNA(Glu) -> 3246 H+ + 3246 Phosphate + 1623 ADP + 1623 GDP + 18 tRNA(Tyr) + 62 tRNA(Ala) + 42 tRNA(Arg) + 29 tRNA(Asn) + 38 tRNA(Gln) + 43 tRNA(Gly) + 14 tRNA(His) + 32 tRNA(Ile) + 65 tRNA(Leu) + 78 tRNA(Lys) + 14 tRNA(Met) + 40 tRNA(Phe) + 31 tRNA(Pro) + 66 tRNA(Ser) + 53 tRNA(Thr) + 3 tRNA(Trp) + 44 tRNA(Val) + 65 tRNA(Asp) + 74 tRNA (Glu) + PAS_chr4_0717_peptide | cytoplasm | - | - | -
r_PAS_chr4_0728_peptide_translation | 3038 H2O + 1519 ATP + 1519 GTP + 13 L-Tyrosyl-tRNA(Tyr) + 48 L-Alanyl-tRNA(Ala) + 46 L-Arginyl-tRNA(Arg) + 21 L-Asparaginyl-tRNA(Asn) + 2 L-Cysteinyl-tRNA(Cys) + 38 L-Glutaminyl-tRNA(Gln) + 49 Glycyl-tRNA(Gly) + 18 L-Histidyl-tRNA(His) + 38 L-Isoleucyl-tRNA(Ile) + 79 L-Leucyl-tRNA(Leu) + 74 L-Lysine-tRNA (Lys) + 13 L-Methionyl-tRNA (Met) + 23 L-Phenylalanyl-tRNA(Phe) + 34 L-Prolyl-tRNA(Pro) + 49 L-Seryl-tRNA(Ser) + 39 L-Threonyl-tRNA(Thr) + 5 L-Tryptophanyl-tRNA(Trp) + 53 L-Valyl-tRNA(Val) + 51 L-Aspartyl-tRNA(Asp) + 66 L-Glutamyl-tRNA(Glu) -> 3038 H+ + 3038 Phosphate + 1519 ADP + 1519 GDP + 13 tRNA(Tyr) + 48 tRNA(Ala) + 46 tRNA(Arg) + 21 tRNA(Asn) + 2 tRNA(Cys) + 38 tRNA(Gln) + 49 tRNA(Gly) + 18 tRNA(His) + 38 tRNA(Ile) + 79 tRNA(Leu) + 74 tRNA(Lys) + 13 tRNA(Met) + 23 tRNA(Phe) + 34 tRNA(Pro) + 49 tRNA(Ser) + 39 tRNA(Thr) + 5 tRNA(Trp) + 53 tRNA(Val) + 51 tRNA(Asp) + 66 tRNA (Glu) + PAS_chr4_0728_peptide | cytoplasm | - | - | -
r_PAS_chr4_0742_peptide_translation | 2586 H2O + 1293 ATP + 1293 GTP + 16 L-Tyrosyl-tRNA(Tyr) + 40 L-Alanyl-tRNA(Ala) + 36 L-Arginyl-tRNA(Arg) + 31 L-Asparaginyl-tRNA(Asn) + 6 L-Cysteinyl-tRNA(Cys) + 23 L-Glutaminyl-tRNA(Gln) + 23 Glycyl-tRNA(Gly) + 14 L-Histidyl-tRNA(His) + 45 L-Isoleucyl-tRNA(Ile) + 80 L-Leucyl-tRNA(Leu) + 60 L-Lysine-tRNA (Lys) + 14 L-Methionyl-tRNA (Met) + 30 L-Phenylalanyl-tRNA(Phe) + 16 L-Prolyl-tRNA(Pro) + 49 L-Seryl-tRNA(Ser) + 21 L-Threonyl-tRNA(Thr) + 6 L-Tryptophanyl-tRNA(Trp) + 39 L-Valyl-tRNA(Val) + 36 L-Aspartyl-tRNA(Asp) + 61 L-Glutamyl-tRNA(Glu) -> 2586 H+ + 2586 Phosphate + 1293 ADP + 1293 GDP + 16 tRNA(Tyr) + 40 tRNA(Ala) + 36 tRNA(Arg) + 31 tRNA(Asn) + 6 tRNA(Cys) + 23 tRNA(Gln) + 23 tRNA(Gly) + 14 tRNA(His) + 45 tRNA(Ile) + 80 tRNA(Leu) + 60 tRNA(Lys) + 14 tRNA(Met) + 30 tRNA(Phe) + 16 tRNA(Pro) + 49 tRNA(Ser) + 21 tRNA(Thr) + 6 tRNA(Trp) + 39 tRNA(Val) + 36 tRNA(Asp) + 61 tRNA (Glu) + PAS_chr4_0742_peptide | cytoplasm | - | - | -
r_PAS_chr4_0750_peptide_translation | 770 H2O + 385 ATP + 385 GTP + 6 L-Alanyl-tRNA(Ala) + 12 L-Arginyl-tRNA(Arg) + 10 L-Asparaginyl-tRNA(Asn) + L-Cysteinyl-tRNA(Cys) + 14 L-Glutaminyl-tRNA(Gln) + 6 Glycyl-tRNA(Gly) + 2 L-Histidyl-tRNA(His) + 6 L-Isoleucyl-tRNA(Ile) + 18 L-Leucyl-tRNA(Leu) + 29 L-Lysine-tRNA (Lys) + 3 L-Methionyl-tRNA (Met) + 6 L-Phenylalanyl-tRNA(Phe) + 9 L-Prolyl-tRNA(Pro) + 10 L-Seryl-tRNA(Ser) + 7 L-Threonyl-tRNA(Thr) + L-Tryptophanyl-tRNA(Trp) + 11 L-Valyl-tRNA(Val) + 16 L-Aspartyl-tRNA(Asp) + 25 L-Glutamyl-tRNA(Glu) -> 770 H+ + 770 Phosphate + 385 ADP + 385 GDP + 6 tRNA(Ala) + 12 tRNA(Arg) + 10 tRNA(Asn) + tRNA(Cys) + 14 tRNA(Gln) + 6 tRNA(Gly) + 2 tRNA(His) + 6 tRNA(Ile) + 18 tRNA(Leu) + 29 tRNA(Lys) + 3 tRNA(Met) + 6 tRNA(Phe) + 9 tRNA(Pro) + 10 tRNA(Ser) + 7 tRNA(Thr) + tRNA(Trp) + 11 tRNA(Val) + 16 tRNA(Asp) + 25 tRNA (Glu) + PAS_chr4_0750_peptide | cytoplasm | - | - | -
r_PAS_chr4_0761_peptide_translation | 7166 H2O + 3583 ATP + 3583 GTP + 60 L-Tyrosyl-tRNA(Tyr) + 72 L-Alanyl-tRNA(Ala) + 59 L-Arginyl-tRNA(Arg) + 110 L-Asparaginyl-tRNA(Asn) + 16 L-Cysteinyl-tRNA(Cys) + 85 L-Glutaminyl-tRNA(Gln) + 51 Glycyl-tRNA(Gly) + 29 L-Histidyl-tRNA(His) + 137 L-Isoleucyl-tRNA(Ile) + 263 L-Leucyl-tRNA(Leu) + 116 L-Lysine-tRNA (Lys) + 16 L-Methionyl-tRNA (Met) + 96 L-Phenylalanyl-tRNA(Phe) + 46 L-Prolyl-tRNA(Pro) + 202 L-Seryl-tRNA(Ser) + 99 L-Threonyl-tRNA(Thr) + 11 L-Tryptophanyl-tRNA(Trp) + 124 L-Valyl-tRNA(Val) + 104 L-Aspartyl-tRNA(Asp) + 95 L-Glutamyl-tRNA(Glu) -> 7166 H+ + 7166 Phosphate + 3583 ADP + 3583 GDP + 60 tRNA(Tyr) + 72 tRNA(Ala) + 59 tRNA(Arg) + 110 tRNA(Asn) + 16 tRNA(Cys) + 85 tRNA(Gln) + 51 tRNA(Gly) + 29 tRNA(His) + 137 tRNA(Ile) + 263 tRNA(Leu) + 116 tRNA(Lys) + 16 tRNA(Met) + 96 tRNA(Phe) + 46 tRNA(Pro) + 202 tRNA(Ser) + 99 tRNA(Thr) + 11 tRNA(Trp) + 124 tRNA(Val) + 104 tRNA(Asp) + 95 tRNA (Glu) + PAS_chr4_0761_peptide | cytoplasm | - | - | -
r_PAS_chr4_0776_peptide_translation | 978 H2O + 489 ATP + 489 GTP + 13 L-Tyrosyl-tRNA(Tyr) + 18 L-Alanyl-tRNA(Ala) + 11 L-Arginyl-tRNA(Arg) + 13 L-Asparaginyl-tRNA(Asn) + L-Cysteinyl-tRNA(Cys) + 6 L-Glutaminyl-tRNA(Gln) + 22 Glycyl-tRNA(Gly) + 7 L-Histidyl-tRNA(His) + 14 L-Isoleucyl-tRNA(Ile) + 19 L-Leucyl-tRNA(Leu) + 16 L-Lysine-tRNA (Lys) + 4 L-Methionyl-tRNA (Met) + 13 L-Phenylalanyl-tRNA(Phe) + 8 L-Prolyl-tRNA(Pro) + 18 L-Seryl-tRNA(Ser) + 12 L-Threonyl-tRNA(Thr) + L-Tryptophanyl-tRNA(Trp) + 17 L-Valyl-tRNA(Val) + 18 L-Aspartyl-tRNA(Asp) + 13 L-Glutamyl-tRNA(Glu) -> 978 H+ + 978 Phosphate + 489 ADP + 489 GDP + 13 tRNA(Tyr) + 18 tRNA(Ala) + 11 tRNA(Arg) + 13 tRNA(Asn) + tRNA(Cys) + 6 tRNA(Gln) + 22 tRNA(Gly) + 7 tRNA(His) + 14 tRNA(Ile) + 19 tRNA(Leu) + 16 tRNA(Lys) + 4 tRNA(Met) + 13 tRNA(Phe) + 8 tRNA(Pro) + 18 tRNA(Ser) + 12 tRNA(Thr) + tRNA(Trp) + 17 tRNA(Val) + 18 tRNA(Asp) + 13 tRNA (Glu) + PAS_chr4_0776_peptide | cytoplasm | - | - | -
r_PAS_chr4_0803_peptide_translation | 1178 H2O + 589 ATP + 589 GTP + 7 L-Tyrosyl-tRNA(Tyr) + 9 L-Alanyl-tRNA(Ala) + 28 L-Arginyl-tRNA(Arg) + 18 L-Asparaginyl-tRNA(Asn) + L-Cysteinyl-tRNA(Cys) + 11 L-Glutaminyl-tRNA(Gln) + 13 Glycyl-tRNA(Gly) + 8 L-Histidyl-tRNA(His) + 14 L-Isoleucyl-tRNA(Ile) + 21 L-Leucyl-tRNA(Leu) + 29 L-Lysine-tRNA (Lys) + 8 L-Methionyl-tRNA (Met) + 21 L-Phenylalanyl-tRNA(Phe) + 15 L-Prolyl-tRNA(Pro) + 13 L-Seryl-tRNA(Ser) + 18 L-Threonyl-tRNA(Thr) + L-Tryptophanyl-tRNA(Trp) + 17 L-Valyl-tRNA(Val) + 14 L-Aspartyl-tRNA(Asp) + 28 L-Glutamyl-tRNA(Glu) -> 1178 H+ + 1178 Phosphate + 589 ADP + 589 GDP + 7 tRNA(Tyr) + 9 tRNA(Ala) + 28 tRNA(Arg) + 18 tRNA(Asn) + tRNA(Cys) + 11 tRNA(Gln) + 13 tRNA(Gly) + 8 tRNA(His) + 14 tRNA(Ile) + 21 tRNA(Leu) + 29 tRNA(Lys) + 8 tRNA(Met) + 21 tRNA(Phe) + 15 tRNA(Pro) + 13 tRNA(Ser) + 18 tRNA(Thr) + tRNA(Trp) + 17 tRNA(Val) + 14 tRNA(Asp) + 28 tRNA (Glu) + PAS_chr4_0803_peptide | cytoplasm | - | - | -
r_PAS_chr4_0808_peptide_translation | 1290 H2O + 645 ATP + 645 GTP + 7 L-Tyrosyl-tRNA(Tyr) + 31 L-Alanyl-tRNA(Ala) + 33 L-Arginyl-tRNA(Arg) + 5 L-Asparaginyl-tRNA(Asn) + 2 L-Cysteinyl-tRNA(Cys) + 6 L-Glutaminyl-tRNA(Gln) + 60 Glycyl-tRNA(Gly) + 7 L-Histidyl-tRNA(His) + 17 L-Isoleucyl-tRNA(Ile) + 17 L-Leucyl-tRNA(Leu) + 16 L-Lysine-tRNA (Lys) + 7 L-Methionyl-tRNA (Met) + 11 L-Phenylalanyl-tRNA(Phe) + 18 L-Prolyl-tRNA(Pro) + 15 L-Seryl-tRNA(Ser) + 7 L-Threonyl-tRNA(Thr) + L-Tryptophanyl-tRNA(Trp) + 30 L-Valyl-tRNA(Val) + 12 L-Aspartyl-tRNA(Asp) + 20 L-Glutamyl-tRNA(Glu) -> 1290 H+ + 1290 Phosphate + 645 ADP + 645 GDP + 7 tRNA(Tyr) + 31 tRNA(Ala) + 33 tRNA(Arg) + 5 tRNA(Asn) + 2 tRNA(Cys) + 6 tRNA(Gln) + 60 tRNA(Gly) + 7 tRNA(His) + 17 tRNA(Ile) + 17 tRNA(Leu) + 16 tRNA(Lys) + 7 tRNA(Met) + 11 tRNA(Phe) + 18 tRNA(Pro) + 15 tRNA(Ser) + 7 tRNA(Thr) + tRNA(Trp) + 30 tRNA(Val) + 12 tRNA(Asp) + 20 tRNA (Glu) + PAS_chr4_0808_peptide | cytoplasm | - | - | -
r_PAS_chr4_0814_peptide_translation | 574 H2O + 287 ATP + 287 GTP + 7 L-Tyrosyl-tRNA(Tyr) + 18 L-Alanyl-tRNA(Ala) + 4 L-Arginyl-tRNA(Arg) + 8 L-Asparaginyl-tRNA(Asn) + 3 L-Glutaminyl-tRNA(Gln) + 4 Glycyl-tRNA(Gly) + 7 L-Isoleucyl-tRNA(Ile) + 10 L-Leucyl-tRNA(Leu) + 22 L-Lysine-tRNA (Lys) + 3 L-Methionyl-tRNA (Met) + 3 L-Phenylalanyl-tRNA(Phe) + 5 L-Prolyl-tRNA(Pro) + 7 L-Seryl-tRNA(Ser) + 12 L-Threonyl-tRNA(Thr) + 15 L-Valyl-tRNA(Val) + 7 L-Aspartyl-tRNA(Asp) + 8 L-Glutamyl-tRNA(Glu) -> 574 H+ + 574 Phosphate + 287 ADP + 287 GDP + 7 tRNA(Tyr) + 18 tRNA(Ala) + 4 tRNA(Arg) + 8 tRNA(Asn) + 3 tRNA(Gln) + 4 tRNA(Gly) + 7 tRNA(Ile) + 10 tRNA(Leu) + 22 tRNA(Lys) + 3 tRNA(Met) + 3 tRNA(Phe) + 5 tRNA(Pro) + 7 tRNA(Ser) + 12 tRNA(Thr) + 15 tRNA(Val) + 7 tRNA(Asp) + 8 tRNA (Glu) + PAS_chr4_0814_peptide | cytoplasm | - | - | -
r_PAS_chr4_0831_peptide_translation | 4762 H2O + 2381 ATP + 2381 GTP + 38 L-Tyrosyl-tRNA(Tyr) + 55 L-Alanyl-tRNA(Ala) + 44 L-Arginyl-tRNA(Arg) + 58 L-Asparaginyl-tRNA(Asn) + 9 L-Cysteinyl-tRNA(Cys) + 50 L-Glutaminyl-tRNA(Gln) + 50 Glycyl-tRNA(Gly) + 31 L-Histidyl-tRNA(His) + 82 L-Isoleucyl-tRNA(Ile) + 127 L-Leucyl-tRNA(Leu) + 90 L-Lysine-tRNA (Lys) + 16 L-Methionyl-tRNA (Met) + 71 L-Phenylalanyl-tRNA(Phe) + 58 L-Prolyl-tRNA(Pro) + 115 L-Seryl-tRNA(Ser) + 77 L-Threonyl-tRNA(Thr) + 12 L-Tryptophanyl-tRNA(Trp) + 73 L-Valyl-tRNA(Val) + 66 L-Aspartyl-tRNA(Asp) + 68 L-Glutamyl-tRNA(Glu) -> 4762 H+ + 4762 Phosphate + 2381 ADP + 2381 GDP + 38 tRNA(Tyr) + 55 tRNA(Ala) + 44 tRNA(Arg) + 58 tRNA(Asn) + 9 tRNA(Cys) + 50 tRNA(Gln) + 50 tRNA(Gly) + 31 tRNA(His) + 82 tRNA(Ile) + 127 tRNA(Leu) + 90 tRNA(Lys) + 16 tRNA(Met) + 71 tRNA(Phe) + 58 tRNA(Pro) + 115 tRNA(Ser) + 77 tRNA(Thr) + 12 tRNA(Trp) + 73 tRNA(Val) + 66 tRNA(Asp) + 68 tRNA (Glu) + PAS_chr4_0831_peptide | cytoplasm | - | - | -
r_PAS_chr4_0872_peptide_translation | 646 H2O + 323 ATP + 323 GTP + 2 L-Tyrosyl-tRNA(Tyr) + 6 L-Alanyl-tRNA(Ala) + 21 L-Arginyl-tRNA(Arg) + 6 L-Asparaginyl-tRNA(Asn) + 10 L-Glutaminyl-tRNA(Gln) + 5 Glycyl-tRNA(Gly) + 6 L-Histidyl-tRNA(His) + 10 L-Isoleucyl-tRNA(Ile) + 12 L-Leucyl-tRNA(Leu) + 22 L-Lysine-tRNA (Lys) + 5 L-Methionyl-tRNA (Met) + 2 L-Phenylalanyl-tRNA(Phe) + 4 L-Prolyl-tRNA(Pro) + 12 L-Seryl-tRNA(Ser) + 6 L-Threonyl-tRNA(Thr) + L-Tryptophanyl-tRNA(Trp) + 5 L-Valyl-tRNA(Val) + 11 L-Aspartyl-tRNA(Asp) + 15 L-Glutamyl-tRNA(Glu) -> 646 H+ + 646 Phosphate + 323 ADP + 323 GDP + 2 tRNA(Tyr) + 6 tRNA(Ala) + 21 tRNA(Arg) + 6 tRNA(Asn) + 10 tRNA(Gln) + 5 tRNA(Gly) + 6 tRNA(His) + 10 tRNA(Ile) + 12 tRNA(Leu) + 22 tRNA(Lys) + 5 tRNA(Met) + 2 tRNA(Phe) + 4 tRNA(Pro) + 12 tRNA(Ser) + 6 tRNA(Thr) + tRNA(Trp) + 5 tRNA(Val) + 11 tRNA(Asp) + 15 tRNA (Glu) + PAS_chr4_0872_peptide | cytoplasm | - | - | -
r_PAS_chr4_0901_peptide_translation | 1134 H2O + 567 ATP + 567 GTP + 4 L-Tyrosyl-tRNA(Tyr) + 15 L-Alanyl-tRNA(Ala) + 22 L-Arginyl-tRNA(Arg) + 11 L-Asparaginyl-tRNA(Asn) + L-Cysteinyl-tRNA(Cys) + 6 L-Glutaminyl-tRNA(Gln) + 14 Glycyl-tRNA(Gly) + 4 L-Histidyl-tRNA(His) + 16 L-Isoleucyl-tRNA(Ile) + 24 L-Leucyl-tRNA(Leu) + 31 L-Lysine-tRNA (Lys) + 8 L-Methionyl-tRNA (Met) + 14 L-Phenylalanyl-tRNA(Phe) + 8 L-Prolyl-tRNA(Pro) + 26 L-Seryl-tRNA(Ser) + 16 L-Threonyl-tRNA(Thr) + 13 L-Valyl-tRNA(Val) + 22 L-Aspartyl-tRNA(Asp) + 28 L-Glutamyl-tRNA(Glu) -> 1134 H+ + 1134 Phosphate + 567 ADP + 567 GDP + 4 tRNA(Tyr) + 15 tRNA(Ala) + 22 tRNA(Arg) + 11 tRNA(Asn) + tRNA(Cys) + 6 tRNA(Gln) + 14 tRNA(Gly) + 4 tRNA(His) + 16 tRNA(Ile) + 24 tRNA(Leu) + 31 tRNA(Lys) + 8 tRNA(Met) + 14 tRNA(Phe) + 8 tRNA(Pro) + 26 tRNA(Ser) + 16 tRNA(Thr) + 13 tRNA(Val) + 22 tRNA(Asp) + 28 tRNA (Glu) + PAS_chr4_0901_peptide | cytoplasm | - | - | -
r_PAS_chr4_0930_peptide_translation | 2974 H2O + 1487 ATP + 1487 GTP + 19 L-Tyrosyl-tRNA(Tyr) + 31 L-Alanyl-tRNA(Ala) + 32 L-Arginyl-tRNA(Arg) + 38 L-Asparaginyl-tRNA(Asn) + 4 L-Cysteinyl-tRNA(Cys) + 34 L-Glutaminyl-tRNA(Gln) + 23 Glycyl-tRNA(Gly) + 15 L-Histidyl-tRNA(His) + 46 L-Isoleucyl-tRNA(Ile) + 73 L-Leucyl-tRNA(Leu) + 72 L-Lysine-tRNA (Lys) + 8 L-Methionyl-tRNA (Met) + 36 L-Phenylalanyl-tRNA(Phe) + 33 L-Prolyl-tRNA(Pro) + 60 L-Seryl-tRNA(Ser) + 39 L-Threonyl-tRNA(Thr) + 5 L-Tryptophanyl-tRNA(Trp) + 47 L-Valyl-tRNA(Val) + 60 L-Aspartyl-tRNA(Asp) + 68 L-Glutamyl-tRNA(Glu) -> 2974 H+ + 2974 Phosphate + 1487 ADP + 1487 GDP + 19 tRNA(Tyr) + 31 tRNA(Ala) + 32 tRNA(Arg) + 38 tRNA(Asn) + 4 tRNA(Cys) + 34 tRNA(Gln) + 23 tRNA(Gly) + 15 tRNA(His) + 46 tRNA(Ile) + 73 tRNA(Leu) + 72 tRNA(Lys) + 8 tRNA(Met) + 36 tRNA(Phe) + 33 tRNA(Pro) + 60 tRNA(Ser) + 39 tRNA(Thr) + 5 tRNA(Trp) + 47 tRNA(Val) + 60 tRNA(Asp) + 68 tRNA (Glu) + PAS_chr4_0930_peptide | cytoplasm | - | - | -
r_PAS_chr4_0952_peptide_translation | 946 H2O + 473 ATP + 473 GTP + 5 L-Tyrosyl-tRNA(Tyr) + 18 L-Alanyl-tRNA(Ala) + 14 L-Arginyl-tRNA(Arg) + 18 L-Asparaginyl-tRNA(Asn) + 9 L-Glutaminyl-tRNA(Gln) + 11 Glycyl-tRNA(Gly) + 6 L-Histidyl-tRNA(His) + 9 L-Isoleucyl-tRNA(Ile) + 19 L-Leucyl-tRNA(Leu) + 31 L-Lysine-tRNA (Lys) + 4 L-Methionyl-tRNA (Met) + 10 L-Phenylalanyl-tRNA(Phe) + 10 L-Prolyl-tRNA(Pro) + 20 L-Seryl-tRNA(Ser) + 12 L-Threonyl-tRNA(Thr) + 2 L-Tryptophanyl-tRNA(Trp) + 9 L-Valyl-tRNA(Val) + 6 L-Aspartyl-tRNA(Asp) + 23 L-Glutamyl-tRNA(Glu) -> 946 H+ + 946 Phosphate + 473 ADP + 473 GDP + 5 tRNA(Tyr) + 18 tRNA(Ala) + 14 tRNA(Arg) + 18 tRNA(Asn) + 9 tRNA(Gln) + 11 tRNA(Gly) + 6 tRNA(His) + 9 tRNA(Ile) + 19 tRNA(Leu) + 31 tRNA(Lys) + 4 tRNA(Met) + 10 tRNA(Phe) + 10 tRNA(Pro) + 20 tRNA(Ser) + 12 tRNA(Thr) + 2 tRNA(Trp) + 9 tRNA(Val) + 6 tRNA(Asp) + 23 tRNA (Glu) + PAS_chr4_0952_peptide | cytoplasm | - | - | -
r_PAS_chr4_0966_peptide_translation | 2410 H2O + 1205 ATP + 1205 GTP + 17 L-Tyrosyl-tRNA(Tyr) + 39 L-Alanyl-tRNA(Ala) + 34 L-Arginyl-tRNA(Arg) + 39 L-Asparaginyl-tRNA(Asn) + 7 L-Cysteinyl-tRNA(Cys) + 23 L-Glutaminyl-tRNA(Gln) + 25 Glycyl-tRNA(Gly) + 12 L-Histidyl-tRNA(His) + 32 L-Isoleucyl-tRNA(Ile) + 68 L-Leucyl-tRNA(Leu) + 56 L-Lysine-tRNA (Lys) + 9 L-Methionyl-tRNA (Met) + 25 L-Phenylalanyl-tRNA(Phe) + 22 L-Prolyl-tRNA(Pro) + 42 L-Seryl-tRNA(Ser) + 30 L-Threonyl-tRNA(Thr) + L-Tryptophanyl-tRNA(Trp) + 39 L-Valyl-tRNA(Val) + 28 L-Aspartyl-tRNA(Asp) + 54 L-Glutamyl-tRNA(Glu) -> 2410 H+ + 2410 Phosphate + 1205 ADP + 1205 GDP + 17 tRNA(Tyr) + 39 tRNA(Ala) + 34 tRNA(Arg) + 39 tRNA(Asn) + 7 tRNA(Cys) + 23 tRNA(Gln) + 25 tRNA(Gly) + 12 tRNA(His) + 32 tRNA(Ile) + 68 tRNA(Leu) + 56 tRNA(Lys) + 9 tRNA(Met) + 25 tRNA(Phe) + 22 tRNA(Pro) + 42 tRNA(Ser) + 30 tRNA(Thr) + tRNA(Trp) + 39 tRNA(Val) + 28 tRNA(Asp) + 54 tRNA (Glu) + PAS_chr4_0966_peptide | cytoplasm | - | - | -
r_PAS_chr4_0982_peptide_translation | 434 H2O + 217 ATP + 217 GTP + L-Tyrosyl-tRNA(Tyr) + 29 L-Alanyl-tRNA(Ala) + 2 L-Asparaginyl-tRNA(Asn) + L-Glutaminyl-tRNA(Gln) + 12 Glycyl-tRNA(Gly) + 5 L-Isoleucyl-tRNA(Ile) + 8 L-Leucyl-tRNA(Leu) + 5 L-Lysine-tRNA (Lys) + 3 L-Methionyl-tRNA (Met) + 5 L-Phenylalanyl-tRNA(Phe) + L-Prolyl-tRNA(Pro) + 9 L-Seryl-tRNA(Ser) + L-Threonyl-tRNA(Thr) + L-Tryptophanyl-tRNA(Trp) + 3 L-Valyl-tRNA(Val) + 9 L-Aspartyl-tRNA(Asp) + 13 L-Glutamyl-tRNA(Glu) -> 434 H+ + 434 Phosphate + 217 ADP + 217 GDP + tRNA(Tyr) + 29 tRNA(Ala) + 2 tRNA(Asn) + tRNA(Gln) + 12 tRNA(Gly) + 5 tRNA(Ile) + 8 tRNA(Leu) + 5 tRNA(Lys) + 3 tRNA(Met) + 5 tRNA(Phe) + tRNA(Pro) + 9 tRNA(Ser) + tRNA(Thr) + tRNA(Trp) + 3 tRNA(Val) + 9 tRNA(Asp) + 13 tRNA (Glu) + PAS_chr4_0982_peptide | cytoplasm | - | - | -
PAS_chr1_COL_Post_translation_PSTA_sec_RAC_complex | PAS_chr1_COL_peptide -> PAS_chr1_COL_translocate_1 | cytoplasm | - | - | -
PAS_chr1_COL_Post_translation_PSTA_sec_Ssa1_Ydj1_Snl1_complex | H2O + ATP + PAS_chr1_COL_translocate_1 -> H+ + Phosphate + ADP + PAS_chr1_COL_translocate_2 | cytoplasm | - | - | -